Ascorbate and aldarate metabolism in Klebsiella oxytoca 11492 1
Subsystem of AGORA2 Klebsiella oxytoca 11492 1, a genome-scale metabolic model of Klebsiella oxytoca 11492 1, version 2.01. It holds 6 reactions and 4 genes.
Reactions are grouped by the subsystem they have in other AGORA2 strains.

reaction | equation | compartment | EC | gene rule | PMID
ASCBPL: L-ascorbate 6-phosphate lactonase | L-ascorbate-6-phosphate + H2O -> 3-keto-L-gulonate-6-phosphate + H+ | cytoplasm | 3.1.1.- | O3W_RS0121275 | -
GALCTD: galactarate dehydratase | D-Galactarate -> 5-Dehydro-4-deoxy-D-glucarate + H2O | cytoplasm | 4.2.1.42 | O3W_RS0126925 | -
GLCRAL: 5-dehydro-4-deoxyglucarate aldolase | 5-Dehydro-4-deoxy-D-glucarate -> 2-Hydroxy-3-oxopropanoate + Pyruvate | cytoplasm | 4.1.2.20 | O3W_RS0126935 | -
2DH3DGLCA: 2-dehydro-3-deoxyglucarate aldolase (EC 4.1.2.20) | 2-Hydroxy-3-oxopropanoate + Pyruvate <-> 2-Dehydro-3-deoxy-D-glucarate | cytoplasm | 4.1.2.20 | O3W_RS0126935 | -
GLCRD: glucarate dehydratase | D-glucarate(2-) -> 5-Dehydro-4-deoxy-D-glucarate + H2O | cytoplasm | 4.2.1.40 | O3W_RS0102540 | -
GLCRHL: D-glucarate hydro-lyase | D-glucarate(2-) -> 2-Dehydro-3-deoxy-D-glucarate + H2O | cytoplasm | 4.2.1.40 | O3W_RS0102540 | -